# Cardiolipin Biosynthesis CL(18:2(9Z,12Z)/18:0/22:5(4Z,7Z,10Z,13Z,16Z)/20:5(5Z,8Z,11Z,14Z,17Z)) (SMP0657253)

Organism: Rattus norvegicus
Category: Metabolite Pathway / Metabolic

## Description
Cardiolipin (CL) is an important component of the inner mitochondrial membrane where it constitutes about 20% of the total lipid composition. It is essential for the optimal function of numerous enzymes that are involved in mitochondrial energy metabolism (Wikipedia). Cardiolipin biosynthesis occurs mainly in the mitochondria, but there also exists an alternative synthesis route for CDP-diacylglycerol that takes place in the endoplasmic reticulum. This second route may supplement this pathway. All membrane-localized enzymes are coloured dark green in the image. First, dihydroxyacetone phosphate (or glycerone phosphate) from glycolysis is used by the cytosolic enzyme glycerol-3-phosphate dehydrogenase [NAD(+)] to synthesize sn-glycerol 3-phosphate. Second, the mitochondrial outer membrane enzyme glycerol-3-phosphate acyltransferase esterifies an acyl-group to the sn-1 position of sn-glycerol 3-phosphate to form 1-acyl-sn-glycerol 3-phosphate (lysophosphatidic acid or LPA). Third, the enzyme 1-acyl-sn-glycerol-3-phosphate acyltransferase converts LPA into phosphatidic acid (PA or 1,2-diacyl-sn-glycerol 3-phosphate) by esterifying an acyl-group to the sn-2 position of the glycerol backbone. PA is then transferred to the inner mitochondrial membrane to continue cardiolipin synthesis. Fourth, magnesium-dependent phosphatidate cytidylyltransferase catalyzes the conversion of PA into CDP-diacylglycerol. Fifth, CDP-diacylglycerol--glycerol-3-phosphate 3-phosphatidyltransferase synthesizes phosphatidylglycerophosphate (PGP). Sixth, phosphatidylglycerophosphatase and protein-tyrosine phosphatase dephosphorylates PGP to form phosphatidylglycerol (PG). Last, cardiolipin synthase catalyzes the synthesis of cardiolipin by transferring a phosphatidyl group from a second CDP-diacylglycerol to PG. It requires a divalent metal cation cofactor.

## References
PMID 15057822, PMID 22673903, PMID 15489334, PMID 15632090